EMBL GEMs Porphyromonas gingivicanis JCM 15907: Exchange and demand reactions
Organism: Porphyromonas gingivicanis JCM 15907
85 reactions.

Boundary reactions, extracellular space, both ways: (S)-Propane-1,2-diol; D-Glucose; H2O; H+; 2-Oxobutanoate; L-Leucine; Chloride; 5-Methylthio-D-ribose; Acetaldehyde; Choline; Phosphate; Adenosine; Inosine; Ammonium; L-Asparagine; L-Glutamine; L-Threonine; L-Arginine; Cys-Gly; N-Acetyl-D-glucosamine(anhydrous)N-Acetylmuramic acid; D Arabinose; Fe3+; L-Lysine; L-Phenylalanine; Potassium; Butanol; Butyrate (n-C4:0); Benzoate; Calcium; Magnesium; Mn2+; Co2+; Zinc; Succinate; Formate; CO2; Coenzyme A; Cu2+; O2; Cytidine; Deoxyadenosine; Deoxyinosine; Deoxycytidine; Deoxyguanosine; D-Serine; Deoxyuridine; Phosphoethanolamine KDO(2)-lipid (A); Ethanolamine; Ethanol; Formaldehyde; Fe2+; Fumarate; D-Galactose; D-Glucuronate; Glycine betaine; Glycolate; Guanosine; Hydrogen sulfide; L-Histidine; Hexanoate (n-C6:0); L-Isoleucine; KDO(2)-lipid IV(A); D-Mannose 1-phosphate; D-Mannose 6-phosphate; Undecaprenyl-diphospho-N-acetylmuramoyl-(N-acetylglucosamine)-L-ala-D-glu-meso-2,6-diaminopimeloyl-D-ala-D-ala; Undecaprenyl diphosphate; Nicotinate; Nitrite; Uridine; (R)-Pantothenate; L-Prolinylglycine; Pyridoxine; Sulfate; L-Valine; Spermidine; Sulfur; Thymidine; Thymine; Undecaprenyl phosphate; Uracil; Xanthosine.
Boundary reactions, cytosol, leaves the system: P-Cresol; 4-Hydroxy-benzyl alcohol; 5'-deoxyribose; 4-hydroxy-5-methyl-3(2H)-furanone.